AGORA2 Escherichia coli B185: Glycine, serine, alanine, and threonine metabolism
Organism: Escherichia coli B185
23 reactions and 39 genes.

reaction | equation | compartment | EC | gene rule | PMID
aspartate kinase, irreversible | L-aspartate + ATP → 4-Phospho-L-aspartate + ADP | cytosol | - | 550676.3.4202.peg or 550676.3.4288.peg or 550676.3.4664.peg | -
aspartate-semialdehyde dehydrogenase | L-Aspartate 4-semialdehyde + Nicotinamide adenine dinucleotide phosphate + hydrogenphosphate ⇌ 4-Phospho-L-aspartate + proton + Nicotinamide adenine dinucleotide phosphate - reduced | cytosol | 1.2.1.11 | 550676.3.3567_2.peg | -
Choline sulfate sulfohydrolase | Choline sulfate + Water → Choline + proton + sulfate | cytosol | 3.1.6.6 | ECDG_RS04700 | -
choline dehydrogenase | Choline + Nicotinamide adenine dinucleotide → betaine aldehyde + proton + Nicotinamide adenine dinucleotide - reduced | cytosol | 1.1.1.-, 1.1.1.1 | (WP_001159088.1 or ECDG_RS22225) or (ECDG_RS01705 or ECDG_RS22155 or ECDG_RS16060 or WP_000645209.1 or ECDG_RS17520 or ECDG_RS05270 or WP_001058802.1) | -
betaine-aldehyde dehydrogenase | betaine aldehyde + Water + Nicotinamide adenine dinucleotide → glycine betaine + 2 proton + Nicotinamide adenine dinucleotide - reduced | cytosol | 1.2.1.8 | ECDG_RS22220 | -
betaine-aldehyde dehydrogenase | betaine aldehyde + Water + Nicotinamide adenine dinucleotide phosphate → glycine betaine + 2 proton + Nicotinamide adenine dinucleotide phosphate - reduced | cytosol | 1.2.1.8 | ECDG_RS22220 | -
homoserine dehydrogenase (NADH) | L-homoserine + Nicotinamide adenine dinucleotide ⇌ L-Aspartate 4-semialdehyde + proton + Nicotinamide adenine dinucleotide - reduced | cytosol | 1.1.1.3 | 550676.3.4202_1.peg or 550676.3.4664_1.peg | -
homoserine dehydrogenase (NADPH) | L-homoserine + Nicotinamide adenine dinucleotide phosphate ⇌ L-Aspartate 4-semialdehyde + proton + Nicotinamide adenine dinucleotide phosphate - reduced | cytosol | 1.1.1.3 | 550676.3.4202.peg or 550676.3.4664.peg | -
homoserine kinase | ATP + L-homoserine → ADP + proton + O-phosphonato-L-homoserine(2-) | cytosol | 2.7.1.39 | 550676.3.4665_6.peg | -
Threonine Synthase | Water + O-phosphonato-L-homoserine(2-) → hydrogenphosphate + L-threonine | cytosol | 4.2.3.1 | 550676.3.4666.peg | -
Threonine aldolase | L-threonine → Acetaldehyde + Glycine | cytosol | - | 550676.3.338.peg | -
glycine-cleavage complex | Glycine + proton + Lipoylprotein → S-Aminomethyldihydrolipoylprotein + Carbon dioxide | cytosol | 1.4.4.2 | ECDG_RS09505 | -
glycine cleavage complex | S-Aminomethyldihydrolipoylprotein + 5,6,7,8-Tetrahydrofolate → Dihydrolipolprotein + 5,10-Methylenetetrahydrofolate + Ammonium | cytosol | 2.1.2.10 | (ECDG_RS09500 and ECDG_RS09495) or (WP_001028618.1 or ECDG_RS11445) | -
glycine-cleavage complex | Dihydrolipolprotein + Nicotinamide adenine dinucleotide → proton + Lipoylprotein + Nicotinamide adenine dinucleotide - reduced | cytosol | 1.8.1.4 | ECDG_RS00590 or (ECDG_RS09500 and ECDG_RS09505) or (unknown gene and ECDG_RS09500 and unknown gene) | -
Glycine Hydroxymethyltransferase, Reversible | L-serine + 5,6,7,8-Tetrahydrofolate ⇌ Glycine + Water + 5,10-Methylenetetrahydrofolate | cytosol | 2.1.2.1 | 550676.3.1757.peg | -
glycine C-acetyltransferase | Acetyl-CoA + Glycine ⇌ L-2-amino-3-oxobutanoic acid + Coenzyme A | cytosol | 2.3.1.29 | 550676.3.3137_5.peg or 550676.3.3814_4.peg | -
L-threonine dehydrogenase | Nicotinamide adenine dinucleotide + L-threonine → L-2-amino-3-oxobutanoic acid + proton + Nicotinamide adenine dinucleotide - reduced | cytosol | 1.1.1.103 | 550676.3.3813.peg | -
L-Threonine Deaminase | L-threonine → 2-Oxobutanoate + Ammonium | cytosol | 4.3.1.19 | 550676.3.3273_2.peg or 550676.3.3979_3.peg | -
O-carbamoyl-L-serine ammonia-lyase (decarboxylating; pyruvate-forming) | Water + proton + O-Carbamoyl-L-serine ⇌ Carbon dioxide + 2 Ammonium + Pyruvate | cytosol | - | WP_000626404.1 or WP_000624296.1 | -
3-Phospho-D-glycerateNAD+ 2-oxidoreductase | 3-Phospho-D-glycerate + Nicotinamide adenine dinucleotide ⇌ 3-phosphonatooxypyruvate(3-) + proton + Nicotinamide adenine dinucleotide - reduced | cytosol | 1.1.1.95 | 550676.3.2012.peg | -
Phosphoserine Transaminase | 3-phosphonatooxypyruvate(3-) + L-glutamate → 2-Oxoglutarate + O-Phospho-L-serine | cytosol | 2.6.1.52 | 550676.3.375_2.peg | -
Phosphoserine Phosphatase (L-Serine) | Water + O-Phospho-L-serine → hydrogenphosphate + L-serine | cytosol | 3.1.3.3 | 550676.3.4647_4.peg | -
d_Serine deaminase | D-serine → Ammonium + Pyruvate | cytosol | 4.3.1.18 | WP_000426443.1 or ECDG_RS12045 | -